480.345 (emmamglass/PATHGENN): Valine, leucine and isoleucine biosynthesis
Organism: Moraxella catarrhalis
17 reactions and 12 genes.
The model file names no subsystems; reactions are grouped by the subsystem or pathway that their identifiers have in BiGG, VMH, KEGG or MetaCyc, so a group may be only a fragment of its pathway.
Gene identifiers with a prefix, such as mct:MCR_1547, appear to be sequence matches in KEGG and can belong to other species.

reaction | equation | compartment | EC | gene rule | PMID
(S)-2-acetolactate pyruvate-lyase (carboxylating) | 2 Pyruvate + H+ => CO2 + (2S)-2-hydroxy-2-methyl-3-oxobutanoate | cytosol | 2.2.1.6, 4.1.3.18 | mct:MCR_1547 or rub:GBA63_11955 or mct:MCR_1548 | -
(R)-2,3-Dihydroxy-3-methylbutanoate:NADP+ oxidoreductase (isomerizing) | NADPH + H+ + (2S)-2-hydroxy-2-methyl-3-oxobutanoate <=> NADP + (2R)-2,3-dihydroxy-3-methylbutanoate | cytosol | 1.1.1.86 | mct:MCR_1546 | -
(R)-2,3-Dihydroxy-3-methylbutanoate hydro-lyase | (2R)-2,3-dihydroxy-3-methylbutanoate => H2O + 3-Methyl-2-oxobutanoate | cytosol | 4.2.1.9 | mct:MCR_0466 | -
Valine--Pyruvate Aminotransferase | L-Valine + Pyruvate <=> 3-Methyl-2-oxobutanoate + L-Alanine | cytosol | 2.6.1.66 | mct:MCR_0012 or mct:MCR_1128 or lhk:LHK_02491 | -
2-Isopropylmalate Synthase | H2O + Acetyl-CoA + 3-Methyl-2-oxobutanoate => CoA + H+ + 2-Isopropylmalate | cytosol | 2.3.3.13, 4.1.3.12 | mcat:MC25239_01170 | -
Isopropylmalate Isomerase | 2-Isopropylmalate <=> 2-Isopropylmaleate + H2O | cytosol | 4.2.1.33 | mcat:MC25239_01014 or mcs:DR90_872 | -
Isopropylmalate Isomerase | 3-Isopropylmalate <=> H2O + 2-Isopropylmaleate | cytosol | 4.2.1.33 | mcat:MC25239_01014 or mcs:DR90_872 | -
(S)-2-Acetolactate methylmutase | (2S)-2-hydroxy-2-methyl-3-oxobutanoate <=> 2-Oxo-3-hydroxyisovalerate | cytosol | 1.1.1.86, 5.4.99.3 | mct:MCR_1546 | -
(R)-2,3-Dihydroxy-3-methylbutanoate:NADP+ oxidoreductase | NADP + 2,3-Dihydroxy-isovalerate <=> NADPH + H+ + 2-Oxo-3-hydroxyisovalerate | cytosol | 1.1.1.86 | mct:MCR_1546 | -
(R)-2-Methylmalate Hydro-Lyase | D-Citramalate <=> H2O + Citraconate | cytosol | 4.2.1.35 | mcat:MC25239_01014 or mcs:DR90_872 | -
2-methylmaleate hydratase | Citraconate + H2O <=> D-erythro-3-Methylmalate | cytosol | - | mcat:MC25239_01014 or mcs:DR90_872 | -
(2R,3S)-3-methylmalate:NAD+ oxidoreductase | NAD + D-erythro-3-Methylmalate => NADH + CO2 + 2-Oxobutyrate | cytosol | 1.1.1.85 | mcs:DR90_874 | -
Acetolactate Synthase | Pyruvate + H+ + 2-Oxobutyrate <=> CO2 + 2-Aceto-2-hydroxybutanoate | cytosol | 2.2.1.6 | mct:MCR_1547 or rub:GBA63_11955 or mct:MCR_1548 | -
(S)-2-Aceto-2-hydroxybutanoate:NADP+ oxidoreductase (isomerizing) | 2-Aceto-2-hydroxybutanoate <=> (R)-3-Hydroxy-3-methyl-2-oxopentanoate | cytosol | 1.1.1.86, 5.4.99.3 | mct:MCR_1546 | -
(R)-2,3-Dihydroxy-3-methylpentanoate:NADP+ oxidoreductase | NADP + 2,3-Dihydroxy-3-methylvalerate <=> NADPH + H+ + (R)-3-Hydroxy-3-methyl-2-oxopentanoate | cytosol | 1.1.1.86 | mct:MCR_1546 | -
Dihydroxy-Acid Dehydratase | 2,3-Dihydroxy-3-methylvalerate => 3MOP + H2O | cytosol | 4.2.1.9 | mct:MCR_0466 | -
(2R,3S)-3-isopropylmalate:NAD+ oxidoreductase | NAD + 3-Isopropylmalate <=> 2-isopropyl-3-oxosuccinate + NADH + H+ | cytosol | 1.1.1.85 | mcs:DR90_874 | -

Genes: mct:MCR_1547, rub:GBA63_11955, mct:MCR_1548, mct:MCR_0012, mct:MCR_1128, lhk:LHK_02491, mcat:MC25239_01014, mcs:DR90_872, mct:MCR_0466, mcat:MC25239_01170, mcs:DR90_874, mct:MCR_1546